iCHO_K1_used (KontoravdiLab/Bilevel-strain-design): TRANSPORT, MITOCHONDRIAL
Organism: an organism or community that the file does not name
229 reactions and 32 genes.

1. acetate mitochondrial transport via proton symport (ACt2m)
   H+ [cytosol] + acetate [cytosol] <=> H+ [mitochondrion] + acetate [mitochondrion]
   Genes: 100775004

2. cholesterol intracellular transport (CHSTEROLt1)
   cholesterol [lysosome] <=> cholesterol [mitochondrion]
   Genes: 100759029

3. cholesterol intracellular transport (CHSTEROLt2)
   cholesterol [endoplasmic reticulum] <=> cholesterol [mitochondrion]

4. cholesterol intracellular transport (CHSTEROLt3)
   cholesterol [cytosol] <=> cholesterol [mitochondrion]

5. L-carnitine transport out of mitochondria via diffusion (CRNtim)
   L-Carnitine [mitochondrion] => L-Carnitine [cytosol]
   Genes: 100765000

6. Facilitated diffusion (r1008)
   L-Carnitine [cytosol] + C20:4 carnitine [peroxisome] => C20:4 carnitine [cytosol] + L-Carnitine [peroxisome]

7. dATP transport via ATP antiport (DNDPt2m)
   ATP(4-) [mitochondrion] + dATP [cytosol] => ATP(4-) [cytosol] + dATP [mitochondrion]

8. phosphatidylethanolamine flippase (PEFLIPm_cho)
   H2O [cytosol] + ATP(4-) [cytosol] + phosphatidylethanolamine [cytosol] => H+ [cytosol] + ADP(3-) [cytosol] + phosphate [cytosol] + phosphatidylethanolamine [mitochondrion]
   Genes: (100763581) or (100774607) or (100756975)

9. ADP/ATP transporter, mitochondrial (ATPtm), EC 2.7.4.6
   ADP(3-) [cytosol] + ATP(4-) [mitochondrion] => ATP(4-) [cytosol] + ADP(3-) [mitochondrion]
   Genes: (100773145) or (100769087) or (100751779) or (100750759) or (100761654)

10. dADP transport via ADP antiport (DNDPt12m)
   ADP(3-) [mitochondrion] + dADP [cytosol] => ADP(3-) [cytosol] + dADP [mitochondrion]

11. dADP transport via dCDP antiport (DNDPt10m)
   dADP [cytosol] + dCDP [mitochondrion] <=> dADP [mitochondrion] + dCDP [cytosol]

12. dADP transport via dGDP antiport (DNDPt11m)
   dGDP [mitochondrion] + dADP [cytosol] <=> dADP [mitochondrion] + dGDP [cytosol]

13. dUTP transport via dADP antiport (DNDPt40m)
   dADP [mitochondrion] + dUTP [cytosol] => dADP [cytosol] + dUTP [mitochondrion]

14. dADP transport via ATP antiport (DNDPt13m)
   ATP(4-) [mitochondrion] + dADP [cytosol] => ATP(4-) [cytosol] + dADP [mitochondrion]

15. phosphatidylserine flippase (PSFLIPm_cho)
   H2O [cytosol] + ATP(4-) [cytosol] + phosphatidylserine [cytosol] => H+ [cytosol] + ADP(3-) [cytosol] + phosphate [cytosol] + phosphatidylserine [mitochondrion]
   Genes: (100763581) or (100774607) or (100756975)

16. phosphatidylcholine flippase (PCFLOPm_cho)
   H2O [cytosol] + ATP(4-) [cytosol] + Phosphatidylcholine [mitochondrion] => H+ [cytosol] + ADP(3-) [cytosol] + phosphate [cytosol] + Phosphatidylcholine [cytosol]
   Genes: 100774607

17. dTTP transport via dADP antiport (DNDPt49m)
   dADP [mitochondrion] + dTTP [cytosol] => dTTP [mitochondrion] + dADP [cytosol]

18. dADP transport via dUDP antiport (DNDPt8m)
   dADP [cytosol] + dUDP [mitochondrion] <=> dADP [mitochondrion] + dUDP [cytosol]

19. dCTP transport via dADP antiport (DNDPt54m)
   dADP [mitochondrion] + dCTP [cytosol] => dADP [cytosol] + dCTP [mitochondrion]

20. dADP transport via dTDP antiport (DNDPt9m)
   dTDP [mitochondrion] + dADP [cytosol] <=> dADP [mitochondrion] + dTDP [cytosol]

21. dGTP transport via dADP antiport (DNDPt59m)
   dADP [mitochondrion] + dGTP [cytosol] => dGTP [mitochondrion] + dADP [cytosol]

22. dATP transport via dADP antiport (DNDPt7m)
   dADP [mitochondrion] + dATP [cytosol] => dATP [mitochondrion] + dADP [cytosol]

23. dUDP transport via dTDP antiport (DNDPt14m)
   dTDP [mitochondrion] + dUDP [cytosol] <=> dTDP [cytosol] + dUDP [mitochondrion]

24. dTDP transport via ATP antiport (DNDPt20m)
   ATP(4-) [mitochondrion] + dTDP [cytosol] => ATP(4-) [cytosol] + dTDP [mitochondrion]

25. dTDP transport via dGTP antiport (DNDPt23m)
   dGDP [mitochondrion] + dTDP [cytosol] <=> dTDP [mitochondrion] + dGDP [cytosol]

26. dUDP transport via dGDP antiport (DNDPt15m)
   dGDP [mitochondrion] + dUDP [cytosol] <=> dGDP [cytosol] + dUDP [mitochondrion]

27. dCDP transport via dGDP antiport (DNDPt28m)
   dGDP [mitochondrion] + dCDP [cytosol] <=> dGDP [cytosol] + dCDP [mitochondrion]

28. dUDP transport via dCDP antiport (DNDPt17m)
   dUDP [cytosol] + dCDP [mitochondrion] <=> dCDP [cytosol] + dUDP [mitochondrion]

29. dTDP transport via dCDP antiport (DNDPt25m)
   dTDP [cytosol] + dCDP [mitochondrion] <=> dTDP [mitochondrion] + dCDP [cytosol]

30. dCDP transport via ADP antiport (DNDPt30m)
   ADP(3-) [mitochondrion] + dCDP [cytosol] => ADP(3-) [cytosol] + dCDP [mitochondrion]

31. dATP transport via dCDP antiport (DNDPt3m)
   dATP [cytosol] + dCDP [mitochondrion] => dATP [mitochondrion] + dCDP [cytosol]

32. dCDP transport via ATP antiport (DNDPt31m)
   ATP(4-) [mitochondrion] + dCDP [cytosol] => ATP(4-) [cytosol] + dCDP [mitochondrion]

33. dUTP transport via dCDP antiport (DNDPt41m)
   dUTP [cytosol] + dCDP [mitochondrion] => dCDP [cytosol] + dUTP [mitochondrion]

34. dTTP transport via dCDP antiport (DNDPt50m)
   dTTP [cytosol] + dCDP [mitochondrion] => dTTP [mitochondrion] + dCDP [cytosol]

35. dCTP transport via dCDP antiport (DNDPt51m)
   dCTP [cytosol] + dCDP [mitochondrion] => dCDP [cytosol] + dCTP [mitochondrion]

36. dGTP transport via dCDP antiport (DNDPt63m)
   dGTP [cytosol] + dCDP [mitochondrion] => dGTP [mitochondrion] + dCDP [cytosol]

37. dUTP transport via dTDP antiport (DNDPt37m)
   dTDP [mitochondrion] + dUTP [cytosol] => dTDP [cytosol] + dUTP [mitochondrion]

38. dTDP transport via ADP antiport (DNDPt21m)
   ADP(3-) [mitochondrion] + dTDP [cytosol] => ADP(3-) [cytosol] + dTDP [mitochondrion]

39. dTTP transport via dTDP antiport (DNDPt47m)
   dTDP [mitochondrion] + dTTP [cytosol] => dTTP [mitochondrion] + dTDP [cytosol]

40. dATP transport via dTDP antiport (DNDPt5m)
   dTDP [mitochondrion] + dATP [cytosol] => dATP [mitochondrion] + dTDP [cytosol]

41. dGTP transport via dTDP antiport (DNDPt61m)
   dTDP [mitochondrion] + dGTP [cytosol] => dGTP [mitochondrion] + dTDP [cytosol]

42. dUTP transport via dUDP antiport (DNDPt38m)
   dUTP [cytosol] + dUDP [mitochondrion] => dUDP [cytosol] + dUTP [mitochondrion]

43. dUDP transport via ADP antiport (DNDPt18m)
   ADP(3-) [mitochondrion] + dUDP [cytosol] => ADP(3-) [cytosol] + dUDP [mitochondrion]

44. dTTP transport via dUDP antiport (DNDPt46m)
   dTTP [cytosol] + dUDP [mitochondrion] => dTTP [mitochondrion] + dUDP [cytosol]

45. dUDP transport via ATP antiport (DNDPt19m)
   ATP(4-) [mitochondrion] + dUDP [cytosol] => ATP(4-) [cytosol] + dUDP [mitochondrion]

46. dATP transport via dUDP antiport (DNDPt4m)
   dATP [cytosol] + dUDP [mitochondrion] => dATP [mitochondrion] + dUDP [cytosol]

47. dCTP transport via dUDP antiport (DNDPt52m)
   dCTP [cytosol] + dUDP [mitochondrion] => dUDP [cytosol] + dCTP [mitochondrion]

48. dGTP transport via dUDP antiport (DNDPt60m)
   dGTP [cytosol] + dUDP [mitochondrion] => dGTP [mitochondrion] + dUDP [cytosol]

49. dGDP transport via ATP antiport (DNDPt32m)
   ATP(4-) [mitochondrion] + dGDP [cytosol] => ATP(4-) [cytosol] + dGDP [mitochondrion]

50. dUTP transport via dGDP antiport (DNDPt39m)
   dGDP [mitochondrion] + dUTP [cytosol] => dGDP [cytosol] + dUTP [mitochondrion]

51. Mitochondrial Carrier (MC) TCDB:2.A.29.16.1 (r2425)
   ADP(3-) [mitochondrion] + dGDP [cytosol] => ADP(3-) [cytosol] + dGDP [mitochondrion]

52. dTTP transport via dGDP antiport (DNDPt48m)
   dGDP [mitochondrion] + dTTP [cytosol] => dTTP [mitochondrion] + dGDP [cytosol]

53. dCTP transport via dGDP antiport (DNDPt53m)
   dGDP [mitochondrion] + dCTP [cytosol] => dGDP [cytosol] + dCTP [mitochondrion]

54. dGTP transport via dGDP antiport (DNDPt62m)
   dGDP [mitochondrion] + dGTP [cytosol] => dGTP [mitochondrion] + dGDP [cytosol]

55. dATP transport via dGDP antiport (DNDPt6m)
   dGDP [mitochondrion] + dATP [cytosol] => dATP [mitochondrion] + dGDP [cytosol]

56. dATP transport via ADP antiport (DNDPt1m)
   ADP(3-) [mitochondrion] + dATP [cytosol] => ADP(3-) [cytosol] + dATP [mitochondrion]

57. dUTP transport via ADP antiport (DNDPt42m)
   ADP(3-) [mitochondrion] + dUTP [cytosol] => ADP(3-) [cytosol] + dUTP [mitochondrion]

58. dTTP transport via ADP antiport (DNDPt45m)
   ADP(3-) [mitochondrion] + dTTP [cytosol] => ADP(3-) [cytosol] + dTTP [mitochondrion]

59. dCTP transport via ADP antiport (DNDPt55m)
   ADP(3-) [mitochondrion] + dCTP [cytosol] => ADP(3-) [cytosol] + dCTP [mitochondrion]

60. dGTP transport via ADP antiport (DNDPt58m)
   ADP(3-) [mitochondrion] + dGTP [cytosol] => ADP(3-) [cytosol] + dGTP [mitochondrion]

61. phosphatidylethanolamine scramblase (PE_CHOtm)
   phosphatidylethanolamine [cytosol] <=> phosphatidylethanolamine [mitochondrion]

62. dUTP transport via ATP antiport (DNDPt43m)
   ATP(4-) [mitochondrion] + dUTP [cytosol] => ATP(4-) [cytosol] + dUTP [mitochondrion]

63. dTTP transport via ATP antiport (DNDPt44m)
   ATP(4-) [mitochondrion] + dTTP [cytosol] => ATP(4-) [cytosol] + dTTP [mitochondrion]

64. dCTP transport via ATP antiport (DNDPt56m)
   ATP(4-) [mitochondrion] + dCTP [cytosol] => ATP(4-) [cytosol] + dCTP [mitochondrion]

65. dGTP transport via ATP antiport (DNDPt57m)
   ATP(4-) [mitochondrion] + dGTP [cytosol] => ATP(4-) [cytosol] + dGTP [mitochondrion]

66. Uncoupling protein (Htm_cho)
   H+ [mitochondrial intermembrane space] => H+ [mitochondrion]
   Genes: (100758980) or (100758689) or (100772970) or (100758598) or (100770799) or (100767752)

67. L-lactate transport, mitochondrial (L_LACtm)
   H+ [cytosol] + (S)-lactate [cytosol] <=> H+ [mitochondrion] + (S)-lactate [mitochondrion]
   Genes: 100775004

68. phosphate transporter, mitochondrial (PIt2m)
   H+ [cytosol] + phosphate [cytosol] <=> H+ [mitochondrion] + phosphate [mitochondrion]
   Genes: 100758020

69. Acetoacetate mitochondrial transport via H+ symport (ACACt2m)
   H+ [cytosol] + acetoacetate [cytosol] <=> H+ [mitochondrion] + acetoacetate [mitochondrion]
   Genes: 100775004

70. Active transport (r1464)
   acetoacetate [cytosol] + pyruvate [mitochondrion] <=> pyruvate [cytosol] + acetoacetate [mitochondrion]

71. pyruvate transport, mitochondrial (PYRtm)
   pyruvate [cytosol] <=> pyruvate [mitochondrion]
   Genes: 100756279 and 100766986

72. pyruvate mitochondrial transport via proton symport (PYRt2m)
   H+ [cytosol] + pyruvate [cytosol] <=> H+ [mitochondrion] + pyruvate [mitochondrion]
   Genes: 100775004

73. acetone mitochondrial transport via proton symport (ACETONEt2m)
   H+ [cytosol] + Acetone [cytosol] <=> H+ [mitochondrion] + Acetone [mitochondrion]
   Genes: 100775004

74. adenosine facilated transport in mitochondria (ADNtm)
   adenosine [cytosol] <=> adenosine [mitochondrion]
   Genes: 100754792

75. S-Adenosyl-L-methionine reversible transport, mitochondrial (AMETt2m)
   S-Adenosyl-L-methionine [cytosol] + S-Adenosyl-L-homocysteine [mitochondrion] <=> S-Adenosyl-L-homocysteine [cytosol] + S-Adenosyl-L-methionine [mitochondrion]
   Genes: 100769239

76. diffusion of S-Adenosyl-L-homocysteine (AHCYStd)
   S-Adenosyl-L-homocysteine [mitochondrion] <=> S-Adenosyl-L-homocysteine [cytosol]

77. diffusion of S-Adenosyl-L-methionine (AMETtd)
   S-Adenosyl-L-methionine [cytosol] <=> S-Adenosyl-L-methionine [mitochondrion]

78. CoA transporter (COAtm)
   CoA [cytosol] <=> CoA [mitochondrion]
   Genes: 100761558

79. Fumarate:sulfite antiport, mitochondrial (FUMSO3tm)
   Fumarate [cytosol] + sulfite [mitochondrion] <=> Fumarate [mitochondrion] + sulfite [cytosol]
   Genes: 100766192

80. Fumarate:sulfate antiport, mitochondrial (FUMSO4tm)
   Fumarate [cytosol] + sulfate [mitochondrion] <=> sulfate [cytosol] + Fumarate [mitochondrion]
   Genes: 100766192

81. fumarate transport, mitochondrial (FUMtm)
   Fumarate [cytosol] + phosphate [mitochondrion] <=> phosphate [cytosol] + Fumarate [mitochondrion]
   Genes: 100766192

82. Fumarate:thiosulfate antiport, mitochondrial (FUMTSULtm)
   Fumarate [cytosol] + thiosulfate(2-) [mitochondrion] <=> thiosulfate(2-) [cytosol] + Fumarate [mitochondrion]
   Genes: 100766192

83. Mitochondrial Carrier (MC) TCDB:2.A.29.2.2 (r0821)
   Fumarate [cytosol] + Succinate [mitochondrion] <=> Succinate [cytosol] + Fumarate [mitochondrion]

84. Mitochondrial Carrier (MC) TCDB:2.A.29.2.2 (r0822)
   Fumarate [cytosol] + (S)-malate(2-) [mitochondrion] <=> Fumarate [mitochondrion] + (S)-malate(2-) [cytosol]

85. alpha-ketoglutarate/malate transporter (AKGMALtm)
   2-Oxoglutarate [mitochondrion] + (S)-malate(2-) [cytosol] <=> 2-Oxoglutarate [cytosol] + (S)-malate(2-) [mitochondrion]
   Genes: 100770598

86. Mitochondrial Carrier (MC) TCDB:2.A.29.2.2 (r0819)
   2-Oxoglutarate [cytosol] + Succinate [mitochondrion] <=> 2-Oxoglutarate [mitochondrion] + Succinate [cytosol]

87. Mitochondrial Carrier (MC) TCDB:2.A.29.7.2 (r2373)
   2-Oxoglutarate [cytosol] + Citrate [mitochondrion] <=> 2-Oxoglutarate [mitochondrion] + Citrate [cytosol]

88. Mitochondrial Carrier (MC) TCDB:2.A.29.7.2 (r2377)
   2-Oxoglutarate [cytosol] + Cis-aconitate(3-); (1Z)-prop-1-ene-1,2,3-tricarboxylat [mitochondrion] <=> 2-Oxoglutarate [mitochondrion] + Cis-aconitate(3-); (1Z)-prop-1-ene-1,2,3-tricarboxylat [cytosol]

89. Mitochondrial Carrier (MC) TCDB:2.A.29.7.2 (r2371)
   Citrate [mitochondrion] + Cis-aconitate(3-); (1Z)-prop-1-ene-1,2,3-tricarboxylat [cytosol] <=> Citrate [cytosol] + Cis-aconitate(3-); (1Z)-prop-1-ene-1,2,3-tricarboxylat [mitochondrion]

90. Mitochondrial Carrier (MC) TCDB:2.A.29.7.2 (r2372)
   Isocitrate [mitochondrion] + Cis-aconitate(3-); (1Z)-prop-1-ene-1,2,3-tricarboxylat [cytosol] <=> Isocitrate [cytosol] + Cis-aconitate(3-); (1Z)-prop-1-ene-1,2,3-tricarboxylat [mitochondrion]

91. Mitochondrial Carrier (MC) TCDB:2.A.29.7.2 (r2378)
   Succinate [cytosol] + Cis-aconitate(3-); (1Z)-prop-1-ene-1,2,3-tricarboxylat [mitochondrion] <=> Succinate [mitochondrion] + Cis-aconitate(3-); (1Z)-prop-1-ene-1,2,3-tricarboxylat [cytosol]

92. Mitochondrial Carrier (MC) TCDB:2.A.29.7.2 (r2379)
   (S)-malate(2-) [cytosol] + Cis-aconitate(3-); (1Z)-prop-1-ene-1,2,3-tricarboxylat [mitochondrion] <=> (S)-malate(2-) [mitochondrion] + Cis-aconitate(3-); (1Z)-prop-1-ene-1,2,3-tricarboxylat [cytosol]

93. Mitochondrial Carrier (MC) TCDB:2.A.29.7.2 (r2380)
   oxalate(2-) [cytosol] + Cis-aconitate(3-); (1Z)-prop-1-ene-1,2,3-tricarboxylat [mitochondrion] <=> Cis-aconitate(3-); (1Z)-prop-1-ene-1,2,3-tricarboxylat [cytosol] + oxalate(2-) [mitochondrion]

94. Mitochondrial Carrier (MC) TCDB:2.A.29.7.2 (r2389)
   H+ [cytosol] + 2-Oxoglutarate [mitochondrion] + Cis-aconitate(3-); (1Z)-prop-1-ene-1,2,3-tricarboxylat [cytosol] => H+ [mitochondrion] + 2-Oxoglutarate [cytosol] + Cis-aconitate(3-); (1Z)-prop-1-ene-1,2,3-tricarboxylat [mitochondrion]

95. Mitochondrial Carrier (MC) TCDB:2.A.29.7.2 (r2394)
   Phosphoenolpyruvate [cytosol] + Cis-aconitate(3-); (1Z)-prop-1-ene-1,2,3-tricarboxylat [mitochondrion] <=> Phosphoenolpyruvate [mitochondrion] + Cis-aconitate(3-); (1Z)-prop-1-ene-1,2,3-tricarboxylat [cytosol]

96. Mitochondrial Carrier (MC) TCDB:2.A.29.7.2 (r2390)
   H+ [cytosol] + Succinate [mitochondrion] + Cis-aconitate(3-); (1Z)-prop-1-ene-1,2,3-tricarboxylat [cytosol] => H+ [mitochondrion] + Succinate [cytosol] + Cis-aconitate(3-); (1Z)-prop-1-ene-1,2,3-tricarboxylat [mitochondrion]

97. succinate transport, mitochondrial (SUCCt2m)
   Succinate [cytosol] + phosphate [mitochondrion] <=> phosphate [cytosol] + Succinate [mitochondrion]
   Genes: 100766192

98. Mitochondrial Carrier (MC) TCDB:2.A.29.2.2 (r0829)
   Succinate [cytosol] + sulfate [mitochondrion] <=> sulfate [cytosol] + Succinate [mitochondrion]

99. Malate:sulfate antiport, mitochondrial (MALSO4tm)
   (S)-malate(2-) [cytosol] + sulfate [mitochondrion] <=> sulfate [cytosol] + (S)-malate(2-) [mitochondrion]
   Genes: 100766192

100. citrate transport, mitochondrial (CITtam)
   Citrate [cytosol] + (S)-malate(2-) [mitochondrion] <=> Citrate [mitochondrion] + (S)-malate(2-) [cytosol]
   Genes: 100751442

101. citrate transport, mitochondrial (CITtbm)
   Citrate [cytosol] + Phosphoenolpyruvate [mitochondrion] <=> Phosphoenolpyruvate [cytosol] + Citrate [mitochondrion]
   Genes: 100751442

102. Mitochondrial Carrier (MC) TCDB:2.A.29.7.2 (r0915)
   Citrate [cytosol] + Succinate [mitochondrion] <=> Succinate [cytosol] + Citrate [mitochondrion]

103. Mitochondrial Carrier (MC) TCDB:2.A.29.7.2 (r0917)
   Citrate [cytosol] + Isocitrate [mitochondrion] <=> Isocitrate [cytosol] + Citrate [mitochondrion]

104. Mitochondrial Carrier (MC) TCDB:2.A.29.7.2 (r2374)
   oxalate(2-) [cytosol] + Citrate [mitochondrion] <=> Citrate [cytosol] + oxalate(2-) [mitochondrion]

105. Mitochondrial Carrier (MC) TCDB:2.A.29.7.2 (r2381)
   H+ [cytosol] + 2-Oxoglutarate [mitochondrion] + Citrate [cytosol] => H+ [mitochondrion] + 2-Oxoglutarate [cytosol] + Citrate [mitochondrion]

106. Mitochondrial Carrier (MC) TCDB:2.A.29.2.7 (r2419)
   2-Oxoglutarate [cytosol] + phosphate [mitochondrion] <=> phosphate [cytosol] + 2-Oxoglutarate [mitochondrion]

107. Mitochondrial Carrier (MC) TCDB:2.A.29.7.2 (r2385)
   H+ [cytosol] + 2-Oxoglutarate [mitochondrion] + Isocitrate [cytosol] => H+ [mitochondrion] + 2-Oxoglutarate [cytosol] + Isocitrate [mitochondrion]

108. Mitochondrial Carrier (MC) TCDB:2.A.29.2.1 (r2520)
   2-Oxoglutarate [mitochondrion] + Reduced glutathione [cytosol] <=> 2-Oxoglutarate [cytosol] + Reduced glutathione [mitochondrion]

109. Mitochondrial Carrier (MC) TCDB:2.A.29.2.7 (r0885)
   Reduced glutathione [cytosol] + phosphate [mitochondrion] <=> phosphate [cytosol] + Reduced glutathione [mitochondrion]

110. Mitochondrial Carrier (MC) TCDB:2.A.29.7.2 (r0913)
   Isocitrate [mitochondrion] + (S)-malate(2-) [cytosol] <=> Isocitrate [cytosol] + (S)-malate(2-) [mitochondrion]

111. Mitochondrial Carrier (MC) TCDB:2.A.29.7.2 (r2375)
   Succinate [cytosol] + Isocitrate [mitochondrion] <=> Succinate [mitochondrion] + Isocitrate [cytosol]

112. Mitochondrial Carrier (MC) TCDB:2.A.29.7.2 (r2376)
   oxalate(2-) [cytosol] + Isocitrate [mitochondrion] <=> Isocitrate [cytosol] + oxalate(2-) [mitochondrion]

113. Mitochondrial Carrier (MC) TCDB:2.A.29.7.2 (r2386)
   H+ [cytosol] + Succinate [mitochondrion] + Isocitrate [cytosol] => H+ [mitochondrion] + Succinate [cytosol] + Isocitrate [mitochondrion]

114. Mitochondrial Carrier (MC) TCDB:2.A.29.7.2 (r2393)
   Phosphoenolpyruvate [cytosol] + Isocitrate [mitochondrion] <=> Isocitrate [cytosol] + Phosphoenolpyruvate [mitochondrion]

115. Mitochondrial Carrier (MC) TCDB:2.A.29.7.2 (r2387)
   H+ [cytosol] + Isocitrate [cytosol] + (S)-malate(2-) [mitochondrion] => H+ [mitochondrion] + Isocitrate [mitochondrion] + (S)-malate(2-) [cytosol]

116. Malate:sulfite antiport, mitochondrial (MALSO3tm)
   sulfite [mitochondrion] + (S)-malate(2-) [cytosol] <=> (S)-malate(2-) [mitochondrion] + sulfite [cytosol]
   Genes: 100766192

117. malate transport, mitochondrial (MALtm)
   phosphate [mitochondrion] + (S)-malate(2-) [cytosol] <=> phosphate [cytosol] + (S)-malate(2-) [mitochondrion]
   Genes: 100766192

118. Malate:thiosulfate antiport, mitochondrial (MALTSULtm)
   thiosulfate(2-) [mitochondrion] + (S)-malate(2-) [cytosol] <=> thiosulfate(2-) [cytosol] + (S)-malate(2-) [mitochondrion]
   Genes: 100766192

119. Mitochondrial Carrier (MC) TCDB:2.A.29.7.2 (r2391)
   H+ [cytosol] + (S)-malate(2-) [mitochondrion] + Cis-aconitate(3-); (1Z)-prop-1-ene-1,2,3-tricarboxylat [cytosol] => H+ [mitochondrion] + (S)-malate(2-) [cytosol] + Cis-aconitate(3-); (1Z)-prop-1-ene-1,2,3-tricarboxylat [mitochondrion]

120. Mitochondrial Carrier (MC) TCDB:2.A.29.2.2 (r0830)
   Succinate [cytosol] + sulfite [mitochondrion] <=> Succinate [mitochondrion] + sulfite [cytosol]

121. Mitochondrial Carrier (MC) TCDB:2.A.29.2.2 (r0836)
   sulfite [mitochondrion] + Malonate; propanedioate [cytosol] <=> sulfite [cytosol] + Malonate; propanedioate [mitochondrion]

122. Mitochondrial Carrier (MC) TCDB:2.A.29.2.2 (r0834)
   phosphate [mitochondrion] + Malonate; propanedioate [cytosol] <=> phosphate [cytosol] + Malonate; propanedioate [mitochondrion]

123. Mitochondrial Carrier (MC) TCDB:2.A.29.2.2 (r0835)
   sulfate [mitochondrion] + Malonate; propanedioate [cytosol] <=> sulfate [cytosol] + Malonate; propanedioate [mitochondrion]

124. Mitochondrial Carrier (MC) TCDB:2.A.29.7.2 (r2382)
   H+ [cytosol] + Citrate [cytosol] + Succinate [mitochondrion] => H+ [mitochondrion] + Succinate [cytosol] + Citrate [mitochondrion]

125. Mitochondrial Carrier (MC) TCDB:2.A.29.7.2 (r2388)
   H+ [cytosol] + Isocitrate [cytosol] + oxalate(2-) [mitochondrion] => H+ [mitochondrion] + oxalate(2-) [cytosol] + Isocitrate [mitochondrion]

126. Mitochondrial Carrier (MC) TCDB:2.A.29.2.7 (r2420)
   oxalate(2-) [cytosol] + phosphate [mitochondrion] <=> phosphate [cytosol] + oxalate(2-) [mitochondrion]

127. Mitochondrial Carrier (MC) TCDB:2.A.29.7.2 (r2384)
   H+ [cytosol] + Citrate [cytosol] + oxalate(2-) [mitochondrion] => H+ [mitochondrion] + oxalate(2-) [cytosol] + Citrate [mitochondrion]

128. Mitochondrial Carrier (MC) TCDB:2.A.29.7.2 (r2392)
   H+ [cytosol] + Cis-aconitate(3-); (1Z)-prop-1-ene-1,2,3-tricarboxylat [cytosol] + oxalate(2-) [mitochondrion] => H+ [mitochondrion] + oxalate(2-) [cytosol] + Cis-aconitate(3-); (1Z)-prop-1-ene-1,2,3-tricarboxylat [mitochondrion]

129. thymd transport (THYMDtm)
   Thymidine [cytosol] <=> Thymidine [mitochondrion]
   Genes: 100754792

130. O-acetylcarnintine transport into mitochondria via diffusion (ACRNtm)
   O-acetylcarnitine [cytosol] => O-acetylcarnitine [mitochondrion]
   Genes: 100765000

131. Postulated transport reaction (r1468)
   Hexadecenoyl-CoA (n-C16:1CoA) [cytosol] <=> Hexadecenoyl-CoA (n-C16:1CoA) [mitochondrion]

132. 5-glutamyl-10FTHF transport, mitochondrial (10FTHF5GLUtm)
   10-formyltetrahydrofolate-[Glu](5) [mitochondrion] => 10-formyltetrahydrofolate-[Glu](5) [cytosol]

133. 6-glutamyl-10FTHF transport, mitochondrial (10FTHF6GLUtm)
   10-formyltetrahydrofolate-[Glu](6) [mitochondrion] => 10-formyltetrahydrofolate-[Glu](6) [cytosol]

134. 7-glutamyl-10FTHF transport, mitochondrial (10FTHF7GLUtm)
   10-formyltetrahydrofolate-[Glu](7) [mitochondrion] => 10-formyltetrahydrofolate-[Glu](7) [cytosol]

135. 10-Formyltetrahydrofolate mitochondrial transport via diffusion (10FTHFtm)
   10-Formyltetrahydrofolate [cytosol] <=> 10-Formyltetrahydrofolate [mitochondrion]

136. transport of 3aib D into mitochondria (3AIB_Dtm)
   D-3-Amino-isobutanoate [cytosol] <=> D-3-Amino-isobutanoate [mitochondrion]

137. 3-methyl-2-oxobutanoate mitochondrial transport via proton symport (3MOBt2im)
   H+ [cytosol] + 3-methyl-2-oxobutanoate [cytosol] <=> H+ [mitochondrion] + 3-methyl-2-oxobutanoate [mitochondrion]

138. 3-Methyl-2-oxopentanoate mitochondrial transport via proton symport (3MOPt2im)
   H+ [cytosol] + 3-methyl-2-oxopentanoate [cytosol] <=> H+ [mitochondrion] + 3-methyl-2-oxopentanoate [mitochondrion]

139. 4-methyl-2-oxopentanoate mitochondrial transport via proton symport (4MOPt2im)
   H+ [cytosol] + 4-methyl-2-oxopentanoate [cytosol] <=> H+ [mitochondrion] + 4-methyl-2-oxopentanoate [mitochondrion]

140. 5-glutamyl-THF transport,m mitochondrial (5THFtm)
   pentaglutamyl folate (THF) [mitochondrion] => pentaglutamyl folate (THF) [cytosol]

141. 6-glutamyl-DHF transport,m mitochondrial (6DHFtm)
   hexaglutamyl folate (DHF) [mitochondrion] => hexaglutamyl folate (DHF) [cytosol]

142. 6-glutamyl-THF transport,m mitochondrial (6THFtm)
   hexaglutamyl folate (THF) [mitochondrion] => hexaglutamyl folate (THF) [cytosol]

143. 7-glutamyl-DHF transport,m mitochondrial (7DHFtm)
   heptaglutamyl folate (DHF) [mitochondrion] => heptaglutamyl folate (DHF) [cytosol]

144. 7-glutamyl-THF transport,m mitochondrial (7THFtm)
   heptaglutamyl folate (THF) [mitochondrion] => heptaglutamyl folate (THF) [cytosol]

145. Aminoacetone transport (mitochondrial) (AACTtm)
   ammonioacetone [mitochondrion] => ammonioacetone [cytosol]

146. acetaldehyde mitochondrial diffusion (ACALDtm)
   acetaldehyde [mitochondrion] <=> acetaldehyde [cytosol]

147. L-asparagine transport, mitochondrial (ASNtm)
   L-asparagine [cytosol] => L-asparagine [mitochondrion]

148. (R)-3-Hydroxybutanoate mitochondrial transport via H+ symport (BHBtm)
   H+ [cytosol] + (R)-3-hydroxybutyrate [cytosol] <=> H+ [mitochondrion] + (R)-3-hydroxybutyrate [mitochondrion]

149. CO2 transport (diffusion), mitochondrial (CO2tm)
   CO2 [cytosol] <=> CO2 [mitochondrion]

150. transport of dATP into mitochondria (DATPtm_cho)
   dATP [cytosol] => dATP [mitochondrion]

151. transport of dCTP into mitochondria (DCTPtm_cho)
   dCTP [cytosol] => dCTP [mitochondrion]

152. lipid, flip-flop intracellular transport (DECDPtm)
   all trans Decaprenyl diphosphate [cytosol] <=> all trans Decaprenyl diphosphate [mitochondrion]

153. deoyguanosine transport in mitochondria (DGSNtm)
   Deoxyguanosine [cytosol] <=> Deoxyguanosine [mitochondrion]

154. transport of dGTP into mitochondria (DGTPtm_cho)
   dGTP [cytosol] => dGTP [mitochondrion]

155. transport of DHAP into cytosol (DHAPtc)
   Dihydroxyacetone phosphate [mitochondrion] => Dihydroxyacetone phosphate [cytosol]

156. dihydrofolate reversible mitochondrial transport (DHFtm)
   7,8-Dihydrofolate [cytosol] <=> 7,8-Dihydrofolate [mitochondrion]

157. transport of dTTP into mitochondria (DTTPtm_cho)
   dTTP [cytosol] => dTTP [mitochondrion]

158. iron (II) transport (FE2tm)
   H+ [cytosol] + Fe2+ [cytosol] => H+ [mitochondrion] + Fe2+ [mitochondrion]

159. formate mitochondrial transport (FORt2m)
   Formate [mitochondrion] <=> Formate [cytosol]

160. L-glutamine transport via electroneutral transporter (GLNtm)
   L-glutamine [cytosol] => L-glutamine [mitochondrion]

161. glutamate semi-aldehyde transport, mitochondrial (GLU5SAtmc)
   L-Glutamate 5-semialdehyde [mitochondrion] <=> L-Glutamate 5-semialdehyde [cytosol]

162. glyoxylate transport, mitochondrial (GLXtm)
   Glyoxylate; oxoethanoate [cytosol] <=> Glyoxylate; oxoethanoate [mitochondrion]

163. glycerol transport (GLYCtm)
   Glycerol [cytosol] <=> Glycerol [mitochondrion]

164. glycine passive transport to mitochondria (GLYtm)
   Glycine [cytosol] <=> Glycine [mitochondrion]

165. hydrogen peroxide mitochondrial transport (H2O2tm)
   Hydrogen peroxide [cytosol] <=> Hydrogen peroxide [mitochondrion]

166. Hydroxymethylglutaryl-CoA reversible mitochondrial transport (HMGCOAtm)
   (3S)-3-hydroxy-3-methylglutaryl-CoA(5-) [cytosol] <=> (3S)-3-hydroxy-3-methylglutaryl-CoA(5-) [mitochondrion]

167. superoxide anion transport via diffusion (mitochondria) (O2Stm)
   superoxide [cytosol] <=> superoxide [mitochondrion]

168. O2 transport (diffusion) (O2tm)
   O2 [cytosol] <=> O2 [mitochondrion]

169. Octanoyl-CoA transport, diffusion (OCCOAtm)
   Octanoyl-CoA (n-C8:0CoA) [cytosol] => Octanoyl-CoA (n-C8:0CoA) [mitochondrion]

170. Heme transport to cytosol (PHEMEtm)
   Protoheme [mitochondrion] <=> Protoheme [cytosol]

171. Propionate transport, diffusion (PPAtm)
   propionate [cytosol] => propionate [mitochondrion]

172. diphopshate transporter, mitochondrial (PPItm)
   Diphosphate(3-) [cytosol] <=> Diphosphate(3-) [mitochondrion]

173. L-proline transport, mitochondrial (PROtm)
   L-proline [cytosol] <=> L-proline [mitochondrion]

174. Facilitated diffusion (r0911)
   L-proline [cytosol] + L-glutamate(1-) [mitochondrion] <=> L-glutamate(1-) [cytosol] + L-proline [mitochondrion]

175. L-glutamate reversible transport via proton symport, mitochondrial (GLUt2m)
   H+ [cytosol] + L-glutamate(1-) [cytosol] <=> H+ [mitochondrion] + L-glutamate(1-) [mitochondrion]
   Genes: (100756941) or (100752846)

176. aspartate-glutamate mitochondrial shuttle (ASPGLUm)
   H+ [cytosol] + L-glutamate(1-) [cytosol] + L-aspartate(1-) [mitochondrion] <=> H+ [mitochondrion] + L-glutamate(1-) [mitochondrion] + L-aspartate(1-) [cytosol]
   Genes: (100768097) or (100766212)

177. transport of ubiquinol into cytosol (q10h2tc)
   Ubiquinol-10 [mitochondrion] <=> Ubiquinol-10 [cytosol]

178. transport of ubiquinone into mitochondria (q10tm)
   ubiquinone-10 [cytosol] <=> ubiquinone-10 [mitochondrion]

179. Mitochondrial Carrier (MC) TCDB:2.A.29.21.1 (r0801)
   GTP [cytosol] + GDP [mitochondrion] <=> GDP [cytosol] + GTP [mitochondrion]

180. Free diffusion (r0838)
   Ammonium [cytosol] <=> Ammonium [mitochondrion]

181. Postulated transport reaction (r0921)
   Thymine [cytosol] => Thymine [mitochondrion]

182. Free diffusion (r0941)
   Bicarbonate [cytosol] <=> Bicarbonate [mitochondrion]

183. Facilitated diffusion (r0950)
   dGMP [mitochondrion] => dGMP [cytosol]

184. Facilitated diffusion (r0962)
   Folate [cytosol] => Folate [mitochondrion]

185. Facilitated diffusion (r0973)
   pantetheine [mitochondrion] <=> pantetheine [cytosol]

186. Facilitated diffusion (r0975)
   5,6-dihydrothymine [mitochondrion] => 5,6-dihydrothymine [cytosol]

187. Vesicular transport (r1078)
   L-tyrosine [cytosol] => L-tyrosine [mitochondrion]

188. Facilitated diffusion (r1117)
   dTMP [cytosol] <=> dTMP [mitochondrion]

189. Postulated transport reaction (r1291)
   Propanoyl-CoA [cytosol] <=> Propanoyl-CoA [mitochondrion]

190. Transport reaction (r1434)
   L-alanine [cytosol] => L-alanine [mitochondrion]

191. Transport reaction (r1435)
   L-serine [cytosol] <=> L-serine [mitochondrion]

192. Postulated transport reaction (r1467)
   9-octadecenoyl-CoA; cis-9-Octadecenoyl-CoA [cytosol] <=> 9-octadecenoyl-CoA; cis-9-Octadecenoyl-CoA [mitochondrion]

193. Postulated transport reaction (r2539)
   L-allysine [cytosol] + L-2-aminoadipate(1-) [mitochondrion] <=> L-2-aminoadipate(1-) [cytosol] + L-allysine [mitochondrion]

194. Sarcosine transport (mitochondrial) (SARCStm)
   Sarcosine [cytosol] <=> Sarcosine [mitochondrion]

195. 5,6,7,8-Tetrahydrofolate transport, diffusion, mitochondrial (THFtm)
   5,6,7,8-Tetrahydrofolate [cytosol] <=> 5,6,7,8-Tetrahydrofolate [mitochondrion]

196. Thiamine monophosphate transport, mitochondrial (THMMPtm_cho)
   H2O [mitochondrion] + thiamine(1+) monophosphate(2-) [cytosol] <=> H2O [cytosol] + thiamine(1+) monophosphate(2-) [mitochondrion]

197. Thiamine diphosphate transport in via anion antiport, mitochondria (THMPPtm_cho)
   2 H2O [mitochondrion] + Thiamine diphosphate [cytosol] => 2 H2O [cytosol] + Thiamine diphosphate [mitochondrion]

198. arginine mitochondrial transport via ornithine carrier (ARGtm)
   H+ [mitochondrion] + L-argininium(1+) [cytosol] <=> H+ [cytosol] + L-argininium(1+) [mitochondrion]
   Genes: (100773024) or (100758204)

199. Mitochondrial Carrier (MC) TCDB:2.A.29.19.1 (r2399)
   H+ [cytosol] + L-lysinium(1+) [cytosol] + L-argininium(1+) [mitochondrion] => H+ [mitochondrion] + L-argininium(1+) [cytosol] + L-lysinium(1+) [mitochondrion]

200. Mitochondrial Carrier (MC) TCDB:2.A.29.19.1 (r2404)
   H+ [cytosol] + L-argininium(1+) [cytosol] + Ornithine [mitochondrion] => H+ [mitochondrion] + Ornithine [cytosol] + L-argininium(1+) [mitochondrion]
   Genes: (100773024) or (100758204)

201. Mitochondrial Carrier (MC) TCDB:2.A.29.19.1 (r2400)
   H+ [cytosol] + Ornithine [cytosol] + L-argininium(1+) [mitochondrion] => H+ [mitochondrion] + L-argininium(1+) [cytosol] + Ornithine [mitochondrion]

202. Mitochondrial Carrier (MC) TCDB:2.A.29.19.1 (r2395)
   H+ [cytosol] + L-argininium(1+) [cytosol] + L-lysinium(1+) [mitochondrion] => H+ [mitochondrion] + L-lysinium(1+) [cytosol] + L-argininium(1+) [mitochondrion]

203. Mitochondrial Carrier (MC) TCDB:2.A.29.19.1 (r2401)
   H+ [cytosol] + L-histidine [cytosol] + L-argininium(1+) [mitochondrion] => H+ [mitochondrion] + L-argininium(1+) [cytosol] + L-histidine [mitochondrion]

204. Mitochondrial Carrier (MC) TCDB:2.A.29.19.1 (r2407)
   H+ [cytosol] + L-argininium(1+) [cytosol] + L-histidine [mitochondrion] => H+ [mitochondrion] + L-histidine [cytosol] + L-argininium(1+) [mitochondrion]

205. Mitochondrial Carrier (MC) TCDB:2.A.29.19.1 (r2402)
   H+ [cytosol] + L-citrulline [cytosol] + L-argininium(1+) [mitochondrion] => H+ [mitochondrion] + L-argininium(1+) [cytosol] + L-citrulline [mitochondrion]

206. Mitochondrial Carrier (MC) TCDB:2.A.29.19.1 (r2411)
   H+ [cytosol] + L-argininium(1+) [cytosol] + L-citrulline [mitochondrion] => H+ [mitochondrion] + L-citrulline [cytosol] + L-argininium(1+) [mitochondrion]

207. citrulline mitochondrial transport via proton antiport (CITRt2m)
   H+ [cytosol] + L-citrulline [mitochondrion] <=> H+ [mitochondrion] + L-citrulline [cytosol]
   Genes: (100773024) or (100758204)

208. citrulline mitochondrial transport via proton antiport (CITRtm)
   L-citrulline [mitochondrion] <=> L-citrulline [cytosol]
   Genes: (100773024) or (100758204)

209. ornithine mitochondrial transport exchange with citruline (ORNt4m)
   H+ [cytosol] + L-citrulline [cytosol] + Ornithine [mitochondrion] <=> H+ [mitochondrion] + Ornithine [cytosol] + L-citrulline [mitochondrion]
   Genes: (100773024) or (100758204)

210. Mitochondrial Carrier (MC) TCDB:2.A.29.19.1 (r0947)
   L-citrulline [cytosol] + Ornithine [mitochondrion] <=> Ornithine [cytosol] + L-citrulline [mitochondrion]

211. Mitochondrial Carrier (MC) TCDB:2.A.29.19.1 (r2410)
   H+ [cytosol] + L-lysinium(1+) [cytosol] + L-citrulline [mitochondrion] => H+ [mitochondrion] + L-citrulline [cytosol] + L-lysinium(1+) [mitochondrion]

212. Mitochondrial Carrier (MC) TCDB:2.A.29.19.1 (r2398)
   H+ [cytosol] + L-citrulline [cytosol] + L-lysinium(1+) [mitochondrion] => H+ [mitochondrion] + L-lysinium(1+) [cytosol] + L-citrulline [mitochondrion]

213. Mitochondrial Carrier (MC) TCDB:2.A.29.19.1 (r2413)
   H+ [cytosol] + L-histidine [cytosol] + L-citrulline [mitochondrion] => H+ [mitochondrion] + L-citrulline [cytosol] + L-histidine [mitochondrion]

214. Mitochondrial Carrier (MC) TCDB:2.A.29.19.1 (r2409)
   H+ [cytosol] + L-citrulline [cytosol] + L-histidine [mitochondrion] => H+ [mitochondrion] + L-histidine [cytosol] + L-citrulline [mitochondrion]

215. Mitochondrial Carrier (MC) TCDB:2.A.29.19.1 (r1427)
   H+ [cytosol] + L-histidine [cytosol] => H+ [mitochondrion] + L-histidine [mitochondrion]

216. Mitochondrial Carrier (MC) TCDB:2.A.29.19.1 (r2406)
   H+ [cytosol] + L-lysinium(1+) [cytosol] + L-histidine [mitochondrion] => H+ [mitochondrion] + L-histidine [cytosol] + L-lysinium(1+) [mitochondrion]

217. Mitochondrial Carrier (MC) TCDB:2.A.29.19.1 (r2397)
   H+ [cytosol] + L-histidine [cytosol] + L-lysinium(1+) [mitochondrion] => H+ [mitochondrion] + L-lysinium(1+) [cytosol] + L-histidine [mitochondrion]

218. Mitochondrial Carrier (MC) TCDB:2.A.29.19.1 (r2416)
   H+ [cytosol] + L-histidine [mitochondrion] => H+ [mitochondrion] + L-histidine [cytosol]

219. Mitochondrial Carrier (MC) TCDB:2.A.29.19.1 (r2405)
   H+ [cytosol] + L-histidine [cytosol] + Ornithine [mitochondrion] => H+ [mitochondrion] + Ornithine [cytosol] + L-histidine [mitochondrion]

220. ornithine mitochondrial transport via proton antiport (ORNt3m)
   H+ [cytosol] + Ornithine [mitochondrion] <=> H+ [mitochondrion] + Ornithine [cytosol]
   Genes: (100773024) or (100758204)

221. Mitochondrial Carrier (MC) TCDB:2.A.29.19.1 (r2396)
   H+ [cytosol] + Ornithine [cytosol] + L-lysinium(1+) [mitochondrion] => H+ [mitochondrion] + L-lysinium(1+) [cytosol] + Ornithine [mitochondrion]

222. Lysine mitochondrial transport via ornithine carrier (LYStm)
   H+ [mitochondrion] + L-lysinium(1+) [cytosol] <=> H+ [cytosol] + L-lysinium(1+) [mitochondrion]
   Genes: (100773024) or (100758204)

223. Mitochondrial Carrier (MC) TCDB:2.A.29.19.1 (r2403)
   H+ [cytosol] + L-lysinium(1+) [cytosol] + Ornithine [mitochondrion] => H+ [mitochondrion] + Ornithine [cytosol] + L-lysinium(1+) [mitochondrion]

224. glycerol-3-phopshate transport, cytoplasm (GLYC3Ptmc)
   Glycerol 3-phosphate [mitochondrion] <=> Glycerol 3-phosphate [cytosol]

225. Major Facilitator(MFS) TCDB:2.A.1.4.7 (r2472)
   Glycerol 3-phosphate [cytosol] + phosphate [mitochondrion] => phosphate [cytosol] + Glycerol 3-phosphate [mitochondrion]

226. TCDB:2.A.1.13.5 TCDB:2.A.1.13.1 (r1155)
   H+ [cytosol] + 2-Oxobutanoate [cytosol] => H+ [mitochondrion] + 2-Oxobutanoate [mitochondrion]

227. TCDB:2.A.1.13.5 TCDB:2.A.1.13.1 (r1454)
   H+ [cytosol] + 2-Oxobutanoate [mitochondrion] => H+ [mitochondrion] + 2-Oxobutanoate [cytosol]

228. Transport reaction (r1455)
   H+ [cytosol] + L-phenylalanine [cytosol] => H+ [mitochondrion] + L-phenylalanine [mitochondrion]

229. Transport reaction (r1456)
   H+ [cytosol] + L-phenylalanine [mitochondrion] => H+ [mitochondrion] + L-phenylalanine [cytosol]